Phospholipid Biosynthesis CL(10:0/18:1(9Z)/10:0/18:1(9Z)) (SMP0557822)

Organism: Achromobacter xylosoxidans A8
Category: Metabolite Pathway / Metabolic
Propagated by homology from SMP0001771

Summary:
Phospholipids are membrane components in E. coli. The major phospholipids of E. coli are phosphatidylethanolamine, phosphatidylglycerol, and cardiolipin. All phospholipids contain sn-glycerol-3-phosphate esterified with fatty acids at the sn-1 and sn-2 positions. The reaction starts from a glycerone phosphate (dihydroxyacetone phosphate) produced in glycolysis. The glycerone phosphate is transformed into an sn-glycerol 3-phosphate (glycerol 3 phosphate) by NADPH-driven glycerol-3-phosphate dehydrogenase. sn-Glycerol 3-phosphate is transformed to a 1-acyl-sn-glycerol 3-phosphate (lysophosphatidic acid). This can be achieved by an sn-glycerol-3-phosphate acyltransferase that interacts either with a long-chain acyl-CoA or with an acyl-[acp]. The 1-acyl-sn-glycerol 3-phosphate is transformed into a 1,2-diacyl-sn-glycerol 3-phosphate (phosphatidic acid) through a 1-acylglycerol-3-phosphate O-acyltransferase. This compound is then converted into a CPD-diacylglycerol through a CTP phosphatidate cytididyltransferase. CPD-diacylglycerol can be transformed either into an L-1-phosphatidylserine or an L-1-phosphatidylglycerol-phosphate through a phosphatidylserine synthase or a phosphatidylglycerophosphate synthase, respectively. The L-1-phosphatidylserine transforms into L-1-phosphatidylethanolamine through a phosphatidylserine decarboxylase. On the other hand, L-1-phosphatidylglycerol-phosphate gets transformed into an L-1-phosphatidyl-glycerol through a phosphatidylglycerophosphatase. These 2 products combine to produce a cardiolipin and an ethanolamine. The L-1 phosphatidyl-glycerol can also interact with cardiolipin synthase resulting in a glycerol and a cardiolipin.